ah2.chip8.200301_constrained (YahyaFarooqi/AntiGEM): genome-scale metabolic model of Bacillus subtilis subsp. subtilis str. 168
File ah2.chip8.200301_constrained.xml in the GitHub repository YahyaFarooqi/AntiGEM.

The model has 359 reactions, 364 metabolites and 358 genes. Metabolites by compartment: cytosol 341, extracellular space 23.
The model file names no subsystems; reactions are grouped by the subsystem or pathway that their identifiers have in BiGG, VMH, KEGG or MetaCyc, so a group may be only a fragment of its pathway.

Subsystems (reactions, genes):
- Nucleotide Salvage Pathway: 30, 26
- Lipids: 28, 21
- Cofactor and Prosthetic Group Biosynthesis: 24, 24
- Exchange and demand reactions: 18, 0
- Membrane Lipid Metabolism: 17, 10
- Cell Envelope Biosynthesis: 17, 18
- Purine and Pyrimidine Biosynthesis: 16, 15
- Valine, leucine, and isoleucine metabolism: 15, 14
- Tyrosine, Tryptophan, and Phenylalanine Metabolism: 12, 13
- Transport: 11, 16
- Glycolysis / Gluconeogenesis: 10, 14
- Arginine and proline metabolism: 10, 15
- Transport, extracellular: 9, 6
- Amino acids and related molecules: 9, 10
- Threonine and Lysine Metabolism: 9, 11
- Cell wall: 9, 13
- Folate Metabolism: 8, 10
- Histidine metabolism: 7, 6
- Citric Acid Cycle: 7, 12
- Methionine Metabolism: 7, 6
- Pentose phosphate pathway: 7, 6
- Fatty acid synthesis: 7, 9
- Fatty Acid Degradation: 5, 9
- Alternate Carbon Metabolism: 5, 4
- Alanine and Aspartate Metabolism: 4, 6
- Glycine and Serine Metabolism: 4, 4
- Nucleotides and nucleic acids: 4, 6
- Purine metabolism: 3, 2
- Membrane bioenergetics: 3, 10
- Anaplerotic Reactions: 3, 3
- Valine, leucine and isoleucine degradation: 3, 4
- Pyruvate metabolism: 2, 2
- Nitrogen metabolism: 2, 1
- Coenzymes and prosthetic groups: 2, 2
- Biomass and maintenance functions: 2, 0
- Oxidative Phosphorylation: 2, 12
- Nucleotide Metabolism: 2, 2
- Terpenoid backbone biosynthesis: 2, 0
- Teichoic acid biosynthesis: 2, 3
- Glutamate metabolism: 2, 3
- Ubiquinone and other terpenoid-quinone biosynthesis: 1, 1
- Methane metabolism: 1, 4
- Fructose and mannose metabolism: 1, 2
- Carbohydrate Metabolism: 1, 1
- Sulfur metabolism: 1, 1
- Alternate Carbon, Butanediol Metabolism: 1, 7
- Purine metabolism (De novo): 1, 2
- Glycerolipid metabolism: 1, 2
- ROS Detoxification: 1, 3
- Cholesterol metabolism: 1, 0
- Folate biosynthesis: 1, 1
- Butanoate metabolism: 1, 0
- Glycerophospholipid metabolism: 1, 1
- Pyrimidine metabolism: 1, 1
- Nucleotides: 1, 1
- Carbohydrates and related molecules: 1, 3
- Phosphate and sulfur: 1, 2
- Aminosugars metabolism: 1, 2
- UREA CYCLE: 1, 3
- Glyoxylate and dicarboxylate metabolism: 1, 3

Biomass reaction B subtilis biomass  demand: 0.000367 10-Formyltetrahydrofolate + 0.266902 L-Alanine + 0.00467 AMP + 0.193021 L-Arginine + 0.147987 L-Asparagine + 0.148014 L-Aspartate + 105.053 ATP + 0.003205 Calcium + 5e-06 Cardiolipin B subtilis + 0.000251 CDP + 0.001042 CMP + 0.038902 CTP + 0.05699 L-Cysteine + 0.00011 Diglucosyl 1 2 diacylglycerol + 0.022982 DATP + 0.01738 DCTP + 0.017398 DGTP + 0.022899 DTTP + 0.00345 Iron (Fe3+) + 0.00018 GDP + 0.260335 L-Glutamine + 0.260378 L-Glutamate + 0.408288 Glycine + 0.000503 GMP + 0.003624 Glycerol teichoic acid n45 unlinked unsubstituted + 0.002347 Glycerol teichoic acid n45 unlinked D ala substituted + 0.001819 Glycerol teichoic acid n45 unlinked glucose substituted + 0.062667 GTP + 105 H2O + 0.081739 L-Histidine + 0.269905 L-Isoleucine + 0.706312 Potassium + 0.346445 L-Leucine + 7e-06 Lipoteichoic acid n24 linked glucose substituted + 6e-06 Lipoteichoic acid n24 linked N acetyl D glucosamine + 1.8e-05 Lipoteichoic acid n24 linked D alanine substituted + 1.5e-05 Lipoteichoic acid n24 linked unsubstituted + 0.323093 L-Lysine + 2.2e-05 Lysylphophatidylglycerol + 8.6e-05 Monoglucosyl 1 2 diacylglycerol + 0.113326 L-Methionine + 0.101714 Magnesium + 0.000266 Menaquinol 7 + 0.016164 Nicotinamide adenine dinucleotide + 0.000934 Nicotinamide adenine dinucleotide phosphate + 0.000216 Nicotinamide adenine dinucleotide phosphate - reduced + 0.101817 Peptidoglycan subunit of Bacillus subtilis + 0.000176 Phosphatidylglycerol B subtils + 0.175939 L-Phenylalanine + 0.000918 Diphosphate + 0.160642 L-Proline + 0.00056 Phosphatidylethanolamine B subtilis + 0.216213 L-Serine + 6.6e-05 Triglucosyl 1 2 diacylglycerol + 0.003112 Minor teichoic acid acetylgalactosamine glucose phosphate n30 + 0.186317 L-Threonine + 0.054336 L-Tryptophan + 0.110824 L-Tyrosine + 0.041501 UTP + 0.306734 L-Valine => 104.997 ADP + 105 H+ + 104.986 Phosphate